metaCycRxns (SysBioChalmers/RAVEN): ethanolamine utilization
Organism: an organism or community that the file does not name
5 reactions.

1. Ethanolamine ammonia-lyase (ETHAMLY-RXN), EC 4.3.1.7
   Aminoethanol → Acetaldehyde + NH3

2. Ethanol:NAD+ oxidoreductase (ALCOHOL-DEHYDROG-RXN), EC 1.1.1.1
   Ethanol + NAD ⇌ Acetaldehyde + NADH + H+

3. acetaldehyde:NAD+ oxidoreductase (CoA-acetylating) (ACETALD-DEHYDROG-RXN), EC 1.2.1.10
   Acetaldehyde + CoA + NAD ⇌ Acetyl-CoA + NADH + H+

4. Acetyl-CoA:orthophosphate acetyltransferase (PHOSACETYLTRANS-RXN), EC 2.3.1.8
   Acetyl-CoA + Phosphate ⇌ Acetylphosphate + CoA

5. ATP:acetate phosphotransferase (ACETATEKIN-RXN), EC 2.7.2.15, 2.7.2.1
   Acetate + ATP ⇌ Acetylphosphate + ADP